One subsystem of CAG-269_sp944387495 (ParkinsonLab/Chicken_microbiome), a genome-scale metabolic model of an organism or community that the file does not name: 9 reactions and 1 gene.

- NADP + (R)-3-Hydroxyacyl-CoA <=> H+ + NADPH + 3-Oxoacyl-CoA in the cytosol. (3R)-3-Hydroxyacyl-CoA:NADP+ oxidoreductase (EC 1.1.1.36), encoded by k141_193_5822_5091.
- NAD + M_3_Hydroxybutyryl_CoA <=> 2 H+ + NADH + Acetoacetyl-CoA in the cytosol. 3_Hydroxybutyryl_CoA_reductase (EC 1.1.1.36), encoded by k141_193_5822_5091.
- H+ + NADPH + Acetoacetyl-CoA => NADP + (R)-3-Hydroxybutanoyl-CoA in the cytosol. (R)-3-Hydroxybutanoyl-CoA:NADP+ oxidoreductase (EC 1.1.1.36), encoded by k141_193_5822_5091.
- 2 H+ + NADPH + Acetoacetyl-CoA => NADP + 3-Hydroxybutanoyl-CoA in the cytosol. (S)-3-Hydroxybutanoyl-CoA:NADP+ oxidoreductase (EC 1.1.1.36), encoded by k141_193_5822_5091.
- H+ + NADPH + 3-Oxodecanoyl-CoA <=> NADP + (R)-Hydroxydecanoyl-CoA in the cytosol. (3R)-3-Hydroxyacyl-CoA:NADP+ oxidoreductase (EC 1.1.1.36), encoded by k141_193_5822_5091.
- H+ + NADPH + 3-Oxododecanoyl-CoA <=> NADP + (R)-3-Hydroxydodecanoyl-CoA in the cytosol. (R)-Hydroxyacyl-CoA:NADP oxidoreductase (EC 1.1.1.36), encoded by k141_193_5822_5091.
- H+ + NADPH + 3-Oxotetradecanoyl-CoA <=> NADP + (R)-3-hydroxytetradecanoyl-coa in the cytosol. (3R)-3-Hydroxyacyl-CoA:NADP+ oxidoreductase (EC 1.1.1.36), encoded by k141_193_5822_5091.
- H+ + NADPH + 3-Oxohexanoyl-CoA <=> NADP + (R)-Hydroxyhexanoyl-CoA in the cytosol. (3R)-3-Hydroxyacyl-CoA:NADP+ oxidoreductase (EC 1.1.1.36), encoded by k141_193_5822_5091.
- H+ + NADPH + 3-Oxooctanoyl-CoA <=> NADP + (R)-Hydroxyoctanoyl-CoA in the cytosol. (3R)-3-Hydroxyacyl-CoA:NADP+ oxidoreductase (EC 1.1.1.36), encoded by k141_193_5822_5091.

Subsystem: (R)- and (S)-3-hydroxybutanoate biosynthesis (engineered)